One subsystem of AGORA2 Shigella flexneri K 218, a genome-scale metabolic model of Shigella flexneri K 218, version 2.01: 9 reactions and 16 genes.

1. glutamate racemase, EC 5.1.1.3
   D-Glutamate <-> L-glutamate  (cytosol)
   Genes: 766146.3.3511.peg or 766146.3.4548.peg

2. 4-aminobutyrate transaminase, EC 2.6.1.19
   4-Aminobutanoate + 2-Oxoglutarate <-> L-glutamate + Succinic semialdehyde  (cytosol)
   Genes: SFK218_RS18365 or SFK218_RS10295

3. L-Alanine Transaminase, EC 2.6.1.2
   2-Oxoglutarate + L-alanine <-> L-glutamate + Pyruvate  (cytosol)
   Genes: 766146.3.3357.peg

4. Glutamine Synthetase, EC 6.3.1.2
   ATP + L-glutamate + Ammonium -> ADP + L-glutamine + H+ + phosphate  (cytosol)
   Genes: 766146.3.4672_18.peg

5. glutaminase, EC 1.4.1.13, 1.4.7.1, 3.5.1.2, 3.5.1.38, 4.3.3.6, 6.3.4.2, 6.3.5.2, 6.3.5.4, 6.3.5.5
   L-glutamine + H2O -> L-glutamate + Ammonium  (cytosol)
   Genes: 766146.3.2504.peg or 766146.3.812.peg

6. Glutamate Decarboxylase, EC 4.1.1.15
   L-glutamate + H+ -> 4-Aminobutanoate + CO2  (cytosol)
   Genes: SFK218_RS13325 or SFK218_RS17265 or SFK218_RS17260

7. glutamate dehydrogenase (NADP), EC 1.4.1.4
   L-glutamate + H2O + NADP+ <-> 2-Oxoglutarate + H+ + NADPH + Ammonium  (cytosol)
   Genes: 766146.3.2382_8.peg

8. L-Glutamate:NADP+ oxidoreductase (transaminating), EC 1.4.1.13
   2 L-glutamate + NADP+ <-> 2-Oxoglutarate + L-glutamine + H+ + NADPH  (cytosol)
   Genes: SFK218_RS21235 and SFK218_RS21240

9. glutamate synthase (NADH2), EC 1.4.1.13
   2-Oxoglutarate + L-glutamine + H+ + NADH -> 2 L-glutamate + NAD+  (cytosol)
   Genes: 766146.3.4318_1.peg or 766146.3.4319_2.peg

Genes: SFK218_RS18365, SFK218_RS10295, 766146.3.3357.peg, 766146.3.4672_18.peg, SFK218_RS13325, SFK218_RS17265, SFK218_RS17260, 766146.3.2382_8.peg, 766146.3.2504.peg, 766146.3.812.peg, SFK218_RS21235, SFK218_RS21240, 766146.3.3511.peg, 766146.3.4548.peg, 766146.3.4318_1.peg, 766146.3.4319_2.peg

Subsystem: Glutamate metabolism